SRR9220484.asm1 (Gibbons-Lab/2021_microbiome_course_data): Methylglyoxal Metabolism
Organism: an organism or community that the file does not name
8 reactions and 18 genes.
The model file names no subsystems; reactions are grouped by the subsystem or pathway that their identifiers have in BiGG, VMH, KEGG or MetaCyc, so a group may be only a fragment of its pathway.

1. Aminoacetone:oxygen oxidoreductase(deaminating)(flavin-containing) (AACTOOR), EC 1.4.3.21, 1.4.3.4, 1.4.3.6
   Aminoacetone + H2O + O2 => Hydrogen peroxide + Methylglyoxal + Ammonium  (cytosol)
   Genes: k141_48_19

2. Aldose reductase (methylglyoxal) (ALR2), EC 1.1.1.-
   H+ + Methylglyoxal + NADPH => Acetol cytosol + NADP+  (cytosol)
   Genes: k141_113_119 or k141_115_29 or k141_139_2 or k141_147_119 or k141_30_174 or k141_47_97 or k141_72_125 or k141_72_189 or k141_7_246 or k141_7_255

3. Glyoxalase III (GLYOX3), EC 4.2.1.130
   H2O + Methylglyoxal => H+ + D-Lactate  (cytosol)
   Genes: k141_27_59

4. D-Lactaldehyde:NAD+ 1-oxidoreductase (LALDO2x), EC 1.1.1.78, 1.1.1.79
   H+ + Methylglyoxal + NADH => D-Lactaldehyde + NAD+  (cytosol)
   Genes: k141_14_15 or k141_30_174 or k141_7_246

5. Lacaldehyde reductase (R-propane-1,2-diol forming) (LCARR), EC 1.1.1.77
   H+ + D-Lactaldehyde + NADH <=> (R)-Propane-1,2-diol + NAD+  (cytosol)
   Genes: k141_30_141 or k141_7_246

6. Lactoylglutathione lyase (LGTHL), EC 4.4.1.5
   Reduced glutathione + Methylglyoxal => (R)-S-Lactoylglutathione  (cytosol)
   Genes: k141_114_47 or k141_27_59 or k141_47_64

7. Hydroxyacylglutathione hydrolase (GLYOX), EC 3.1.2.6
   H2O + (R)-S-Lactoylglutathione => Reduced glutathione + H+ + D-Lactate  (cytosol)
   Genes: k141_139_7 or k141_27_59

8. Methylglyoxal synthase (MGSA), EC 4.2.3.3
   Dihydroxyacetone phosphate => Methylglyoxal + Phosphate  (cytosol)
   Genes: k141_28_72 (can also be spontaneous)